L-isoleucine biosynthesis II in Ectocarpus
Subsystem of 16bestgem Ectocarpus sp7, a genome-scale metabolic model of Ectocarpus. It holds 4 reactions and 11 genes.

- H+ + pyruvate + 2-oxobutanoate -> (S)-2-aceto-2-hydroxybutanoate + CO2 in the cytosol. 2-aceto-2-hydroxy-butyrate synthase, encoded by Ec_06_003840_1.
- L-isoleucine + 2-oxoglutarate <-> L-glutamate + (3S)-3-methyl-2-oxopentanoate in the cytosol. L-Isoleucine:2-oxoglutarate aminotransferase, encoded by (Ec_20_001390_1) or (Ec_12_005520_1) or (Ec_12_005530_1 and Ec_12_005560_1) or (Ec_12_005560_1) or (Ec_12_005530_1).
- (R)-2,3-dihydroxy-3-methylpentanoate -> (3S)-3-methyl-2-oxopentanoate + H2O in the cytosol. 2,3-Dihydroxy-3-methylvalerate dehydratase, encoded by Ec_03_000220_1.
- (R)-citramalate <-> citraconate + H2O in the cytosol. (R)-2-Methylmalate hydro-lyase, encoded by (Ec_12_000170_1) or (Ec_sdr_f_000030_1) or (Ec_13_001950_1 and Ec_sdr_f_000030_1) or (Ec_19_000750_2 and Ec_19_000750_1).